A KEGG organism pathway
Organism: Micromonospora sp. FIMYZ51 (Prokaryotes > Bacteria > Actinomycetota > Micromonospora)
Derived from the reference map by orthology, which does not show that the pathway is active here.
Only part of this genome's gene assignments is listed here.

Genes:
ribA (QQG74_16185): GTP cyclohydrolase II [K01497; EC 3.5.4.25]
QQG74_14825: AMP-binding protein [K01897; EC 6.2.1.3]
QQG74_17125: AMP-dependent synthetase\/ligase [K01897; EC 6.2.1.3]
QQG74_23300: long-chain fatty acid--CoA ligase [K01897; EC 6.2.1.3]
QQG74_23840: AMP-dependent synthetase\/ligase [K01897; EC 6.2.1.3]
QQG74_23060: branched-chain amino acid ABC transporter permease [K01998]
QQG74_02885: ABC transporter substrate-binding protein [K01999]
QQG74_31230: ABC transporter substrate-binding protein [K01999]
secA (QQG74_05180): preprotein translocase subunit SecA [K03070; EC 7.4.2.8]
secA2 (QQG74_18275): preprotein translocase subunit SecA [K03070; EC 7.4.2.8]
secE (QQG74_28130): preprotein translocase subunit SecE [K03073]
secG (QQG74_22795): preprotein translocase subunit SecG [K03075]
secY (QQG74_27950): preprotein translocase subunit SecY [K03076]
ffh (QQG74_07370): signal recognition particle subunit SRP54 [K03106; EC 3.6.5.4]
ftsY (QQG74_07325): fused signal recognition particle receptor [K03110]
yajC (QQG74_11755): preprotein translocase subunit YajC [K03210]
yidC (QQG74_19055): YidC/Oxa1 family membrane protein insertase [K03217]
yidC (QQG74_31565): YidC/Oxa1 family membrane protein insertase [K03217]
ribD (QQG74_12120): diaminohydroxyphosphoribosylaminopyrimidine deaminase / 5-amino-6-(5-phosphoribosylamino)uracil reductase [K11752; EC 3.5.4.26, 1.1.1.193]

This pathway is Quorum sensing - Micromonospora sp. FIMYZ51.
KEGG pathway micf02024
Class: Cellular Processes > Cellular community - prokaryotes
